2702.147 (emmamglass/bacterialvaginosis_interactions): Chloroalkane and chloroalkene degradation
Organism: Gardnerella vaginalis
3 reactions and 2 genes.
The model file names no subsystems; reactions are grouped by the subsystem or pathway that their identifiers have in BiGG, VMH, KEGG or MetaCyc, so a group may be only a fragment of its pathway.
The model names genes by KEGG entries, such as lfp:Y981_09060. These are probably homologs, not this organism's own genes.

1. Reduced Ferredoxin:Acetylene Oxidoreductase (Atp-Hydrolysing), EC 1.18.6.1
   Ethyne + H2O + ATP + H+ + Reducedferredoxin ⇌ Ethylene + ADP + Phosphate + Oxidizedferredoxin  (cytosol)
   Genes: lfp:Y981_09060

2. cis-3-Chloro-2-propene-1-ol:NAD+ oxidoreductase, EC 1.1.1.1
   cis-3-Chloro-2-propene-1-ol + NAD ⇌ cis-3-Chloroallyl aldehyde + NADH + H+  (cytosol)
   Genes: gva:HMPREF0424_0254

3. rxn04782, EC 4.1.1.-
   3-Oxopropanoate + H+ ⇌ CO2 + Acetaldehyde  (cytosol)